One subsystem of SRR9219977.asm1 (Gibbons-Lab/2021_microbiome_course_data), a genome-scale metabolic model of an organism or community that the file does not name: 30 reactions and 20 genes.
The model file names no subsystems; reactions are grouped by the subsystem or pathway that their identifiers have in BiGG, VMH, KEGG or MetaCyc, so a group may be only a fragment of its pathway.

1. 4-aminobutyrate transaminase, EC 2.6.1.19
   4-Aminobutanoate + 2-Oxoglutarate -> L-Glutamate + Succinic semialdehyde  (cytosol)
   Genes: k141_114_515

2. N-acetylglutamate synthase, EC 2.3.1.1
   Acetyl-CoA + L-Glutamate -> N-Acetyl-L-glutamate + CoA + H+  (cytosol)
   Genes: k141_114_516 or k141_114_517

3. Acetylglutamate kinase, EC 2.7.2.8
   N-Acetyl-L-glutamate + ATP -> N-Acetyl-L-glutamyl 5-phosphate + ADP  (cytosol)
   Genes: k141_114_516

4. N-acetyl-g-glutamyl-phosphate reductase, EC 1.2.1.38
   N-Acetyl-L-glutamate 5-semialdehyde + NADP+ + Phosphate <-> N-Acetyl-L-glutamyl 5-phosphate + H+ + NADPH  (cytosol)
   Genes: k141_114_518

5. Acetylornithine transaminase, EC 2.6.1.11
   N2-Acetyl-L-ornithine + 2-Oxoglutarate <-> N-Acetyl-L-glutamate 5-semialdehyde + L-Glutamate  (cytosol)
   Genes: k141_114_515

6. Glutamate 5-kinase, EC 2.7.2.11
   ATP + L-Glutamate -> ADP + L-Glutamate 5-phosphate  (cytosol)
   Genes: k141_114_478 or k141_448_250

7. Glutamate-5-semialdehyde dehydrogenase, EC 1.2.1.41
   L-Glutamate 5-phosphate + H+ + NADPH -> L-Glutamate 5-semialdehyde + NADP+ + Phosphate  (cytosol)
   Genes: k141_114_478

8. L-glutamate 5-semialdehyde dehydratase (spontaneous)
   L-Glutamate 5-semialdehyde -> 1-Pyrroline-5-carboxylate + H2O + H+  (cytosol)
   Genes: none (spontaneous)

9. Pyrroline-5-carboxylate reductase, EC 1.5.1.2
   1-Pyrroline-5-carboxylate + 2 H+ + NADPH -> NADP+ + L-Proline  (cytosol)
   Genes: k141_114_165

10. Pyrroline-5-carboxylate reductase(nadh), EC 1.5.1.2, 1.5.99.8
   1-Pyrroline-5-carboxylate + 2 H+ + NADH -> NAD+ + L-Proline  (cytosol)
   Genes: k141_114_165

11. Ornithine transaminase, EC 2.6.1.13
   2-Oxoglutarate + Ornithine <-> L-Glutamate 5-semialdehyde + L-Glutamate  (cytosol)
   Genes: k141_114_515

12. Glutamate 5 semialdehyde dehydrogenase, EC 1.2.1.41
   L-Glutamate 5-phosphate + H+ + NADH -> L-Glutamate 5-semialdehyde + NAD+ + Phosphate  (cytosol)
   Genes: k141_114_478

13. Succinate-semialdehyde dehydrogenase (NAD), EC 1.2.1.16, 1.2.1.24
   H2O + NAD+ + Succinic semialdehyde -> 2 H+ + NADH + Succinate  (cytosol)
   Genes: k141_448_170

14. Succinate-semialdehyde dehydrogenase (NADP), EC 1.2.1.16, 1.2.1.79
   H2O + NADP+ + Succinic semialdehyde -> 2 H+ + NADPH + Succinate  (cytosol)
   Genes: k141_448_170

15. Acetylornithine deacetylase, EC 3.5.1.14, 3.5.1.16
   N2-Acetyl-L-ornithine + H2O -> Acetate + Ornithine  (cytosol)
   Genes: k141_114_517 or k141_253_20

16. Ornithine carbamoyltransferase, EC 2.1.3.3
   Carbamoyl phosphate + Ornithine <-> L-Citrulline + H+ + Phosphate  (cytosol)
   Genes: k141_114_514

17. Argininosuccinate synthase, EC 6.3.4.5
   L-Aspartate + ATP + L-Citrulline -> AMP + N(omega)-(L-Arginino)succinate + H+ + Diphosphate  (cytosol)
   Genes: k141_114_511 or k141_114_512

18. Argininosuccinate lyase, EC 4.3.2.1
   N(omega)-(L-Arginino)succinate <-> L-Arginine + Fumarate  (cytosol)
   Genes: k141_114_100 or k141_114_511

19. L Arginine pyruvate transaminase, EC 2.6.1.84
   L-Arginine + Pyruvate <-> 2-Oxoarginine + L-Alanine  (cytosol)
   Genes: k141_272_13

20. Adenosylmethionine decarboxylase, EC 4.1.1.50
   S-Adenosyl-L-methionine + H+ -> S-Adenosylmethioninamine + CO2  (cytosol)

21. Spermidine synthase, EC 2.5.1.16
   S-Adenosylmethioninamine + Putrescine -> 5-Methylthioadenosine + H+ + Spermidine  (cytosol)

22. Methylthioadenosine nucleosidase, EC 3.2.2.16, 3.2.2.9
   5-Methylthioadenosine + H2O -> 5-Methylthio-D-ribose + Adenine  (cytosol)
   Genes: k141_448_220

23. 5-methylthioribose kinase, EC 2.7.1.100
   5-Methylthio-D-ribose + ATP -> 5-Methylthio-5-deoxy-D-ribose 1-phosphate + ADP + H+  (cytosol)

24. 5-methylthioribose-1-phosphate isomerase, EC 5.3.1.23
   5-Methylthio-5-deoxy-D-ribose 1-phosphate <-> 5-Methylthio-5-deoxy-D-ribulose 1-phosphate  (cytosol)

25. 5-Methylthio-5-deoxy-D-ribulose 1-phosphate dehydratase, EC 4.2.1.109
   5-Methylthio-5-deoxy-D-ribulose 1-phosphate -> 2,3-diketo-5-methylthio-1-phosphopentane + H2O  (cytosol)

26. Carbamoyl-phosphate synthase (glutamine-hydrolysing), EC 6.3.5.5
   2 ATP + L-Glutamine + H2O + Bicarbonate -> 2 ADP + Carbamoyl phosphate + L-Glutamate + 2 H+ + Phosphate  (cytosol)
   Genes: k141_114_331 or k141_114_79 or k141_114_80 or (k141_114_79 and k141_114_80) or (k141_114_80 and k141_448_281)

27. L erythro 4 Hydroxyglutamate2 oxoglutarate aminotransferase, EC 2.6.1.23
   2-Oxoglutarate + L erythro 4 Hydroxyglutamate -> 4 Hydroxy 2 oxoglutarate + L-Glutamate  (cytosol)
   Genes: k141_448_249

28. L hydroxyproline reductase  NADP, EC 1.5.1.12, 1.5.1.2
   L 1 Pyrroline 3 hydroxy 5 carboxylate + 2 H+ + NADPH <-> Trans 4 Hydroxy L proline + NADP+  (cytosol)
   Genes: k141_114_165

29. Trans-4-Hydroxy-L-proline:NAD+ 5-oxidoreductase Arginine and proline metabolism EC:1.5.1.2, EC 1.5.1.12
   Trans 4 Hydroxy L proline + NAD+ <-> L 1 Pyrroline 3 hydroxy 5 carboxylate + 2 H+ + NADH  (cytosol)
   Genes: k141_114_165

30. L-1-pyrroline-3-hydroxy-5-carboxylate dehydrogenase, EC 1.2.1.88, 1.5.1.12
   L 1 Pyrroline 3 hydroxy 5 carboxylate + 2 H2O + NAD+ -> L erythro 4 Hydroxyglutamate + H+ + NADH  (cytosol)

Genes: k141_114_515, k141_114_516, k141_114_517, k141_253_20, k141_114_518, k141_114_100, k141_114_511, k141_114_512, k141_272_13, k141_114_331, k141_114_79, k141_114_80, k141_448_281, k141_448_249, k141_114_478, k141_448_250, k141_114_165, k141_448_220, k141_114_514, k141_448_170

Subsystem: Arginine and proline metabolism